Alanine, aspartate and glutamate metabolism in Leptospira borgpetersenii
Subsystem of 174.80 (emmamglass/PATHGENN), a genome-scale metabolic model of Leptospira borgpetersenii. It holds 17 reactions and 27 genes.
The model file names no subsystems; reactions are grouped by the subsystem or pathway that their identifiers have in BiGG, VMH, KEGG or MetaCyc, so a group may be only a fragment of its pathway.
The model names genes by KEGG entries, such as lec:LGMK_02530. These are probably homologs, not this organism's own genes.

1. ASNN, EC 3.5.1.1, 3.5.1.38
   L-Asparagine + H2O → NH3 + L-Aspartate  (cytosol)
   Genes: lec:LGMK_02530 or hht:F506_08165

2. 2-oxoglutarate-glutamate aminotransferase, EC 2.6.1.1
   2-Oxoglutarate + L-Aspartate ⇌ Oxaloacetate + L-Glutamate  (cytosol)
   Genes: metz:METMT2_0222 or lbj:LBJ_1882 or pmut:DPM13_18890 or gim:F1728_26440 or nit:NAL212_1544

3. Glucosamine--Fructose-6-Phosphate Aminotransferase (Isomerizing), EC 2.6.1.16
   L-Glutamine + D-fructose-6-phosphate ⇌ L-Glutamate + D-Glucosamine phosphate  (cytosol)
   Genes: red:roselon_00100 or lbj:LBJ_0368

4. ALT, EC 2.6.1.2
   L-Alanine + 2-Oxoglutarate ⇌ Pyruvate + L-Glutamate  (cytosol)
   Genes: lbj:LBJ_2808 or lmay:DPV73_00625

5. 4-Aminobutyrate Transaminase (Pyruvate Dependent), EC 2.6.1.-, 2.6.1.19, 2.6.1.96
   Pyruvate + GABA → L-Alanine + 4-Oxobutanoate  (cytosol)

6. Succinate-Semialdehyde Dehydrogenase (Nad(P)+), EC 1.2.1.16, 1.2.1.79
   H2O + NADP + 4-Oxobutanoate ⇌ Succinate + NADPH + 2 H+  (cytosol)
   Genes: lmay:DPV73_05970

7. Succinate-semialdehyde dehydrogenase, EC 1.2.1.16, 1.2.1.24
   H2O + NAD + 4-Oxobutanoate ⇌ NADH + Succinate + 2 H+  (cytosol)
   Genes: lmay:DPV73_05970

8. Glutamate-Ammonia Ligase, EC 6.3.1.2
   ATP + NH3 + L-Glutamate → ADP + Phosphate + L-Glutamine + H+  (cytosol)
   Genes: lbl:LBL_1991

9. GLUN, EC 3.5.1.2, 3.5.1.38, 6.3.5.4
   H2O + L-Glutamine → NH3 + L-Glutamate  (cytosol)
   Genes: lbl:LBL_2304 or ctc:CTC_01706 or hwc:Hqrw_3371 or hht:F506_08165 or haxi:HAALTHF_04080n or metg:HT051_07645 or lbj:LBJ_2119

10. GOGAT, EC 1.4.1.13
   NADP + 2 L-Glutamate ⇌ NADPH + 2-Oxoglutarate + L-Glutamine + H+  (cytosol)
   Genes: lbj:LBJ_0741

11. 2-Oxoglutaramate amidohydrolase, EC 3.5.1.-, 3.5.1.111, 3.5.1.3
   2-Oxoglutaramate + H2O ⇌ NH3 + 2-Oxoglutarate  (cytosol)
   Genes: ave:Arcve_1650 or hgn:E6W36_08880 or mcak:MCCS_21170

12. Glutamate Dehydrogenase 2, EC 1.4.1.3, 1.4.1.4
   H2O + NADP + L-Glutamate ⇌ NADPH + NH3 + 2-Oxoglutarate + H+  (cytosol)
   Genes: lbj:LBJ_0741

13. 2-Oxosuccinamate amidohydrolase, EC 3.5.1.-, 3.5.1.3
   2-Oxosuccinamate + H2O ⇌ NH3 + Oxaloacetate  (cytosol)
   Genes: ave:Arcve_1650 or hgn:E6W36_08880 or mcak:MCCS_21170

14. L-Aspartate ammonia-lyase, EC 3.5.1.38, 4.3.1.1
   L-Aspartate ⇌ Fumarate + NH3  (cytosol)
   Genes: caby:Cabys_2095

15. 2-(Nomega-L-arginino)succinate arginine-lyase (fumarate-forming), EC 4.3.2.1
   L-Argininosuccinate ⇌ L-Arginine + Fumarate  (cytosol)
   Genes: lbj:LBJ_1932

16. ARGSS, EC 6.3.4.5
   ATP + L-Aspartate + Citrulline → L-Argininosuccinate + PPi + AMP + 2 H+  (cytosol)
   Genes: lbj:LBJ_2885

17. L-ASPARTATE-OXIDASE-RXN, EC 1.4.3.16, 1.4.3.2
   H2O + O2 + L-Aspartate → NH3 + H2O2 + Oxaloacetate  (cytosol)
   Genes: lbj:LBJ_1708

Genes: red:roselon_00100, lbj:LBJ_0368, lec:LGMK_02530, hht:F506_08165, metz:METMT2_0222, lbj:LBJ_1882, pmut:DPM13_18890, gim:F1728_26440, nit:NAL212_1544, lbl:LBL_2304, ctc:CTC_01706, hwc:Hqrw_3371, haxi:HAALTHF_04080n, metg:HT051_07645, lbj:LBJ_2119, lbj:LBJ_2808, lmay:DPV73_00625, lbl:LBL_1991, ave:Arcve_1650, hgn:E6W36_08880, mcak:MCCS_21170, caby:Cabys_2095, lmay:DPV73_05970, lbj:LBJ_2885, lbj:LBJ_1708, lbj:LBJ_1932, lbj:LBJ_0741